Arginine and proline metabolism in Clostridioides difficile 630
Subsystem of Clostridium difficile 630 (csbl/Jenior_CdifficileGENRE_2021), a genome-scale metabolic model of Clostridioides difficile 630. It holds 22 reactions and 23 genes.
The model file names no subsystems; reactions are grouped by the subsystem or pathway that their identifiers have in BiGG, VMH, KEGG or MetaCyc, so a group may be only a fragment of its pathway.

reaction | equation | compartment | EC | gene rule | PMID
Creatinine iminohydrolase | H2O + H+ + Creatinine <-> NH3 + N-Methylhydantoin | cytosol | 3.5.4.1, 3.5.4.21 | 272563.8.peg.1776 | -
1-Pyrroline-4-hydroxy-2-carboxylate aminohydrolase (decyclizing) | NH3 + 2,5-Dioxopentanoate -> H2O + H+ + 1-Pyrroline-4-hydroxy-2-carboxylate | cytosol | 3.5.4.22 | 272563.8.peg.1778 | -
gamma-glutamyl-gamma aminobutyric acid dehydrogenase | H2O + NADP + gamma-glutamyl-gamma-butyraldehyde -> NADPH + 2 H+ + gamma-Glutamyl-GABA | cytosol | 1.2.1.- | 272563.8.peg.3377 | -
N2-Acetyl-L-ornithine:2-oxoglutarate aminotransferase | 2-Oxoglutarate + N-Acetylornithine <-> L-Glutamate + 2-Acetamido-5-oxopentanoate | cytosol | 2.6.1.11 | 272563.8.peg.2136 | -
Acetyl-CoA:L-glutamate N-acetyltransferase | Acetyl-CoA + L-Glutamate -> CoA + H+ + N-Acetyl-L-glutamate | cytosol | 2.3.1.1 | 272563.8.peg.2138 | -
N2-Acetyl-L-ornithine:L-glutamate N-acetyltransferase | L-Glutamate + N-Acetylornithine <-> Ornithine + N-Acetyl-L-glutamate | cytosol | 2.3.1.35 | 272563.8.peg.2138 | -
L-ornithine carboxy-lyase (putrescine-forming) | Ornithine + H+ -> CO2 + Putrescine | cytosol | 4.1.1.17 | 272563.8.peg.1897 or 272563.8.peg.2160 | -
L-ornithine ammonia-lyase (cyclizing; L-proline-forming) | Ornithine -> NH3 + L-Proline | cytosol | 4.3.1.12 | 272563.8.peg.570 | -
L-Proline:NADP+ 5-oxidoreductase | NADP + L-Proline -> NADPH + 2 H+ + 1-Pyrroline-5-carboxylate | cytosol | 1.5.1.2 | 272563.8.peg.1567 or 272563.8.peg.3434 | -
L-Proline:NAD+ 5-oxidoreductase | NAD + L-Proline -> NADH + 2 H+ + 1-Pyrroline-5-carboxylate | cytosol | 1.5.1.2 | 272563.8.peg.1567 or 272563.8.peg.3434 | -
proline racemase | L-Proline <-> D-Proline | cytosol | 5.1.1.4 | 272563.8.peg.3390 | -
N2-Acetyl-L-ornithine amidohydrolase | H2O + N-Acetylornithine <-> Acetate + Ornithine | cytosol | 3.5.1.14, 3.5.1.16 | 272563.8.peg.585 | -
L-Arginine:4-aminobutanoate amidinotransferase | L-Arginine + GABA <-> Ornithine + 4-Guanidinobutanoate | cytosol | 2.1.4.1 | 272563.8.peg.2218 or 272563.8.peg.2446 or 272563.8.peg.3250 | -
Carbamoyl-phosphate:L-ornithine carbamoyltransferase | Ornithine + Carbamoylphosphate -> Phosphate + H+ + Citrulline | cytosol | 2.1.3.3 | 272563.8.peg.2135 | -
ATP:N-acetyl-L-glutamate 5-phosphotransferase | ATP + N-Acetyl-L-glutamate -> ADP + n-acetylglutamyl-phosphate | cytosol | 2.7.2.8 | 272563.8.peg.2137 or 272563.8.peg.2137 | -
N-acetyl-L-glutamate-5-semialdehyde:NADP+ 5-oxidoreductase (phosphrylating) | NADPH + H+ + n-acetylglutamyl-phosphate -> NADP + Phosphate + 2-Acetamido-5-oxopentanoate | cytosol | 1.2.1.38 | 272563.8.peg.2139 | -
L-arginine carboxy-lyase (agmatine-forming) | L-Arginine + H+ -> CO2 + Agmatine | cytosol | 4.1.1.19 | 272563.8.peg.927 | -
Agmatine amidinohydrolase | H2O + Agmatine -> Urea + Putrescine | cytosol | 3.5.3.11 | 272563.8.peg.930 | -
4-Aminobutyraldehyde:NAD+ oxidoreductase | H2O + NADP + 4-Aminobutanal -> NADPH + 2 H+ + GABA | cytosol | 1.2.1.3 | 272563.8.peg.2321 | -
4-aminobutanal:NAD+ 1-oxidoreductase | H2O + NAD + 4-Aminobutanal -> NADH + 2 H+ + GABA | cytosol | 1.2.1.-, 1.2.1.19, 1.2.1.3 | 272563.8.peg.2321 or 272563.8.peg.3377 | -
4-(gamma-L-glutamylamino)butanal:NAD+ oxidoreductase | H2O + NAD + gamma-glutamyl-gamma-butyraldehyde -> NADH + 2 H+ + gamma-Glutamyl-GABA | cytosol | 1.2.1.- | 272563.8.peg.3377 | -
Urea-1-carboxylate amidohydrolase | H2O + 3 H+ + Allophanate -> 2 CO2 + 2 NH3 | cytosol | 3.5.1.54 | 272563.8.peg.1457 and 272563.8.peg.1458 | -